Pathway: Glycerophospholipid metabolism - Burkholderia gladioli BSR3
KEGG pathway bgd00564
Organism: Burkholderia gladioli BSR3 (Prokaryotes > Bacteria > Betaproteobacteria > Burkholderia)
The steps and any description are KEGG's general ones. This genome's genes are matched to them by orthology.
Class: Metabolism > Lipid metabolism

Phosphatidylcholine (PC) biosynthesis, PE => PC (module M00091, complete in this genome):
Step 1: Phosphatidylethanolamine => Phosphatidyl-N-methylethanolamine. S-Adenosyl-L-methionine + Phosphatidylethanolamine <=> S-Adenosyl-L-homocysteine + Phosphatidyl-N-methylethanolamine (R02056, EC 2.1.1.17). Catalysed by phosphatidylethanolamine/phosphatidyl-N-methylethanolamine N-methyltransferase: bgla_1g16740.
Step 2: Phosphatidyl-N-methylethanolamine => Phosphatidyl-N-dimethylethanolamine. S-Adenosyl-L-methionine + Phosphatidyl-N-methylethanolamine <=> S-Adenosyl-L-homocysteine + Phosphatidyl-N-dimethylethanolamine (R03424, EC 2.1.1.71). Catalysed by phosphatidylethanolamine/phosphatidyl-N-methylethanolamine N-methyltransferase: bgla_1g16740.
Step 3: Phosphatidyl-N-dimethylethanolamine => Phosphatidylcholine. S-Adenosyl-L-methionine + Phosphatidyl-N-dimethylethanolamine <=> S-Adenosyl-L-homocysteine + Phosphatidylcholine (R01320, EC 2.1.1.71). Catalysed by phosphatidylethanolamine/phosphatidyl-N-methylethanolamine N-methyltransferase: bgla_1g16740.

Phosphatidylethanolamine (PE) biosynthesis, PA => PS => PE (module M00093, complete in this genome):
Step 1: Phosphatidate => CDP-diacylglycerol. CTP + Phosphatidate <=> Diphosphate + CDP-diacylglycerol (R01799, EC 2.7.7.41). Catalysed by phosphatidate cytidylyltransferase: bgla_1g25630.
Step 2: CDP-diacylglycerol => Phosphatidylserine. CDP-diacylglycerol + L-Serine <=> CMP + Phosphatidylserine (R01800, EC 2.7.8.8). Catalysed by CDP-diacylglycerol---serine O-phosphatidyltransferase: bgla_1g29400.
Step 3: Phosphatidylserine => Phosphatidylethanolamine. Phosphatidylserine <=> Phosphatidylethanolamine + CO2 (R02055, EC 4.1.1.65). Catalysed by phosphatidylserine decarboxylase: bgla_1g29410, bgla_2g00860.

Further reactions:
  1,2-Diacyl-sn-glycerol => Phosphatidate. ATP + 1,2-Diacyl-sn-glycerol <=> ADP + Phosphatidate (R02240, EC 2.7.1.107). Catalysed by diacylglycerol kinase (ATP): bgla_1g29510.
  Phosphatidylcholine => Choline phosphate + 1,2-Diacyl-sn-glycerol. Phosphatidylcholine + H2O <=> 1,2-Diacyl-sn-glycerol + Choline phosphate (R01312, EC 3.1.4.3). Catalysed by phospholipase C: bgla_2g19140, bgla_1g11300, bgla_2g13970, bgla_2g28640, bgla_1g19600, bgla_2g01470.
  Phosphatidylcholine => 2-Acyl-sn-glycero-3-phosphocholine. Phosphatidylcholine + H2O <=> 2-Acyl-sn-glycero-3-phosphocholine + Fatty acid (R01316, EC 3.1.1.32). Catalysed by cGAMP-activated phospholipase: bgla_4p3360.
  sn-Glycero-3-phosphocholine => sn-Glycerol 3-phosphate + Choline. sn-Glycero-3-phosphocholine + H2O <=> Choline + sn-Glycerol 3-phosphate (R01030, EC 3.1.4.46). Catalysed by glycerophosphoryl diester phosphodiesterase: bgla_1g03550, bgla_2g18780.
  sn-Glycerol 3-phosphate <=> Glycerone phosphate. sn-Glycerol 3-phosphate + NAD+ <=> Glycerone phosphate + NADH + H+ (R00842, EC 1.1.1.94). Catalysed by glycerol-3-phosphate dehydrogenase (NAD(P)+): bgla_1g35440.
  1-Acyl-sn-glycerol 3-phosphate => Phosphatidate. Phosphatidate + CoA <=> 1-Acyl-sn-glycerol 3-phosphate + Acyl-CoA (R02241, EC 2.3.1.51). Catalysed by 1-acyl-sn-glycerol-3-phosphate acyltransferase: bgla_1g34130, bgla_1g07840.
  sn-Glycerol 3-phosphate <=> Glycerone phosphate. sn-Glycerol 3-phosphate + NADP+ <=> Glycerone phosphate + NADPH + H+ (R00844, EC 1.1.1.94). Catalysed by glycerol-3-phosphate dehydrogenase (NAD(P)+): bgla_1g35440.
  sn-Glycerol 3-phosphate <=> Glycerone phosphate. sn-Glycerol 3-phosphate + FAD <=> Glycerone phosphate + FADH2 (R00848, EC 1.1.5.3). Catalysed by glycerol-3-phosphate dehydrogenase: bgla_1g33980.
  sn-Glycerol 3-phosphate => 1-Acyl-sn-glycerol 3-phosphate. Acyl phosphate + sn-Glycerol 3-phosphate <=> 1-Acyl-sn-glycerol 3-phosphate + Orthophosphate (R12241, EC 2.3.1.275). Catalysed by acyl phosphate:glycerol-3-phosphate acyltransferase: bgla_1g32640.
  Phosphatidylserine => 2-Acyl-sn-glycero-3-phosphoserine. Phosphatidylserine + H2O <=> 2-Acyl-sn-glycero-3-phosphoserine + Fatty acid (R04034, EC 3.1.1.32). Catalysed by cGAMP-activated phospholipase: bgla_4p3360.
  Phosphatidylethanolamine => Ethanolamine phosphate + 1,2-Diacyl-sn-glycerol. Phosphatidylethanolamine + H2O <=> 1,2-Diacyl-sn-glycerol + Ethanolamine phosphate (R02052, EC 3.1.4.3). Catalysed by phospholipase C: bgla_2g19140, bgla_1g11300, bgla_2g13970, bgla_2g28640, bgla_1g19600, bgla_2g01470.
  Ethanolamine <=> Acetaldehyde. Ethanolamine <=> Acetaldehyde + Ammonia (R00749, EC 4.3.1.7). Catalysed by ethanolamine ammonia-lyase large subunit: bgla_1g01100; ethanolamine ammonia-lyase small subunit: bgla_1g01110.
  sn-Glycero-3-phosphoethanolamine => Ethanolamine + sn-Glycerol 3-phosphate. sn-Glycero-3-phosphoethanolamine + H2O <=> Ethanolamine + sn-Glycerol 3-phosphate (R01470, EC 3.1.4.46). Catalysed by glycerophosphoryl diester phosphodiesterase: bgla_1g03550, bgla_2g18780.
  Phosphatidylethanolamine => 2-Acyl-sn-glycero-3-phosphoethanolamine. Phosphatidylethanolamine + H2O <=> 2-Acyl-sn-glycero-3-phosphoethanolamine + Fatty acid (R02054, EC 3.1.1.32). Catalysed by cGAMP-activated phospholipase: bgla_4p3360.
  CDP-diacylglycerol => Phosphatidate. CDP-diacylglycerol + H2O <=> CMP + Phosphatidate (R01797, EC 3.6.1.26). Catalysed by CDP-diacylglycerol pyrophosphatase: bgla_1g12250.
  CDP-diacylglycerol => Phosphatidylglycerophosphate. CDP-diacylglycerol + sn-Glycerol 3-phosphate <=> CMP + Phosphatidylglycerophosphate (R01801, EC 2.7.8.5). Catalysed by CDP-diacylglycerol---glycerol-3-phosphate 3-phosphatidyltransferase: bgla_1g10620.
  Phosphatidylglycerophosphate => Phosphatidylglycerol. Phosphatidylglycerophosphate + H2O <=> Phosphatidylglycerol + Orthophosphate (R02029, EC 3.1.3.27). Catalysed by phosphatidylglycerophosphatase A: bgla_1g05630; phosphatidylglycerophosphatase C: bgla_1g26690.
  Phosphatidylglycerol => 1,2-Diacyl-sn-glycerol + 1,2-Diacyl-sn-glycerol. Phosphatidylglycerol + H2O <=> 1,2-Diacyl-sn-glycerol + sn-Glycerol 3-phosphate (R02027, EC 3.1.4.3). Catalysed by phospholipase C: bgla_2g19140, bgla_1g11300, bgla_2g13970, bgla_2g28640, bgla_1g19600, bgla_2g01470.
  Phosphatidylglycerol => Cardiolipin. 2 Phosphatidylglycerol <=> Cardiolipin + Glycerol (R07390, EC 2.7.8.-). Catalysed by cardiolipin synthase A/B: bgla_1g25820, bgla_1g34310.
  Phosphatidylglycerol => Cardiolipin. Phosphatidylglycerol + Phosphatidylethanolamine <=> Cardiolipin + Ethanolamine (R11062, EC 2.7.8.-). Catalysed by cardiolipin synthase C: bgla_2g19390, bgla_2g22280.

Compounds on the reference map, across all species:
Acyl-CoA; L-Serine; Acetaldehyde; sn-Glycerol 3-phosphate; Glycerone phosphate; Choline; Phosphatidylcholine; Ethanolamine; CDP-diacylglycerol; CDP-choline; Phosphatidylglycerol; Ethanolamine phosphate; Phosphatidylethanolamine; Phosphatidate; CDP-glycerol; CDP-ethanolamine; Choline phosphate; sn-Glycerol 1-phosphate; 1,2-Diacyl-sn-glycerol; sn-Glycero-3-phosphocholine; 1-Acyl-sn-glycerol 3-phosphate; 1-Phosphatidyl-D-myo-inositol; N-Methylethanolamine phosphate; sn-Glycero-3-phosphoethanolamine; Phosphatidyl-N-methylethanolamine; Acetylcholine; Phosphatidylserine; Acylglycerone phosphate; 1-Acylglycerophosphoinositol; L-Serine-phosphoethanolamine; Phosphatidylglycerophosphate; 2-Acyl-sn-glycerol 3-phosphate; 1-Acyl-sn-glycero-3-phosphocholine; 2-Acyl-sn-glycero-3-phosphocholine; Phosphatidyl-N-dimethylethanolamine; 1-Acyl-sn-glycero-3-phosphoethanolamine; 3-(O-Geranylgeranyl)-sn-glycerol 1-phosphate; 2,3-Bis-(O-geranylgeranyl)-sn-glycerol 1-phosphate; 2-Acyl-sn-glycero-3-phosphoethanolamine; 2-Acyl-sn-glycero-3-phosphoserine; Aminoacyl-phosphatidylglycerol; Cardiolipin; Triethanolamine; Diethanolamine; Phosphodimethylethanolamine; CDP-2,3-bis-(O-geranylgeranyl)-sn-glycerol; 1-Acyl-sn-glycero-3-phosphoserine; 1-Acyl-sn-glycero-3-phosphoglycerol; Monolysocardiolipin; Diacylglycerylhomoserine; Diacylglyceryl-N,N,N-trimethylhomoserine; 2,3-Bis-(O-geranylgeranyl)-sn-glycero-1-phospho-L-serine; 2,3-Bis-(O-phytanyl)-sn-glycerol 1-phosphate; Heptaprenylglyceryl phosphate; Heptaprenylglycerol; Diacetylheptaprenylglycerol

Modules complete in this genome:
  Phosphatidylcholine (PC) biosynthesis, PE => PC (M00091)
  Phosphatidylethanolamine (PE) biosynthesis, PA => PS => PE (M00093)

Related pathways:
  Glycolysis / Gluconeogenesis; Glycine, serine and threonine metabolism; Glycerolipid metabolism; Inositol phosphate metabolism; Pyruvate metabolism
